Porphyrin and chlorophyll metabolism in Anaerocolumna xylanovorans
Subsystem of 100134.0 (lanl/friendlyNets), a genome-scale metabolic model of Anaerocolumna xylanovorans. It holds 32 reactions and 22 genes.
The model file names no subsystems; reactions are grouped by the subsystem or pathway that their identifiers have in BiGG, VMH, KEGG or MetaCyc, so a group may be only a fragment of its pathway.

reaction | equation | compartment | EC | gene rule | PMID
ATP:cob(I)yrinic acid-a,c-diamide Cobeta-adenosyltransferase | Cob(I)yrinate diamide + ATP + H+ -> Triphosphate + Adenosyl cobyrinate diamide | cytosol | 2.5.1.17 | SHO53353.1 | -
adenosylcobyric acid synthase (glutamine-hydrolysing) | 4 H2O + 4 ATP + 4 L-Glutamine + Adenosyl cobyrinate diamide -> 4 ADP + 4 Phosphate + 4 L-Glutamate + 4 H+ + Adenosylcobyric acid | cytosol | 6.3.5.10 | SHO44163.1 | -
L-Glutamate:tRNA(Glu) ligase (AMP-forming) | tRNA-Glu + ATP + L-Glutamate -> L-Glutamyl-tRNA-Glu + PPi + AMP + H+ | cytosol | 6.1.1.17, 6.1.1.24 | SHO47830.1 or SHO47830.1 | -
L-glutamate-semialdehyde: NADP+ oxidoreductase(L-glutamyl-tRNA(Glu)-forming) | NADPH + H+ + L-Glutamyl-tRNA-Glu <-> NADP + L-Glutamate1-semialdehyde + tRNA-Glu | cytosol | 1.2.1.70 | SHO47700.1 | -
(S)-4-Amino-5-oxopentanoate 4,5-aminomutase | 5-Aminolevulinate <-> L-Glutamate1-semialdehyde | cytosol | 5.4.3.8 | SHO47687.1 | -
adenosylcobyric acid:(R)-1-aminopropan-2-yl phosphate ligase | (R)-1-Aminopropan-2-yl phosphate + Adenosylcobyric acid + ATP -> Adenosyl cobinamide phosphate + ADP + Phosphate + H+ | cytosol | 6.3.1.10 | SHO44200.1 | -
Adenosyl cobinamide phosphate guanyltransferase | GTP + Adenosyl cobinamide phosphate -> Adenosylcobinamide-GDP + PPi + H+ | cytosol | 2.7.7.62 | SHO44177.1 | -
Adenosylcobalamin 5'-phosphate synthase | alpha-Ribazole + Adenosylcobinamide-GDP <-> Calomide + H+ + GMP | cytosol | 2.7.8.26 | SHO44180.1 | -
adenosylcobyric acid:(R)-1-aminopropan-2-ol ligase (ADP-forming) | 1-Aminopropan-2-ol + ATP + Adenosylcobyric acid -> ADP + Phosphate + H+ + Adenosyl cobinamide | cytosol | 6.3.1.10 | SHO44200.1 | -
Adenosyl cobinamide kinase | Adenosyl cobinamide + ATP -> ADP + H+ + Adenosyl cobinamide phosphate | cytosol | 2.7.1.156 | SHO44177.1 | -
rxn04413 | GTP + Adenosyl cobinamide -> GDP + H+ + Adenosyl cobinamide phosphate | cytosol | 2.7.1.156 | SHO44177.1 | -
5-aminolevulinate hydro-lyase (adding 5-aminolevulinate and cyclizing; porphobilinogen-forming) | 2 5-Aminolevulinate -> 2 H2O + H+ + Porphobilinogen | cytosol | 4.2.1.24 | SHO47692.1 | -
porphobilinogen:(4-[2-carboxyethyl]-3-[carboxymethyl]pyrrol-2-yl)methyltransferase (hydrolysing) | 4 Porphobilinogen + H2O -> Hydroxymethylbilane + 4 NH3 | cytosol | 2.5.1.61, 4.3.1.8 | SHO47697.1 | -
Hydroxymethylbilane hydro-lyase(cyclizing) | Hydroxymethylbilane -> H2O + UroporphyrinogenIII | cytosol | 4.2.1.75 | - | -
ATP:cobinamide Cobeta-adenosyltransferase | Cobinamide + ATP + H+ -> Triphosphate + Adenosyl cobinamide | cytosol | 2.5.1.17 | SHO53353.1 or SHO53353.1 | -
ATP:cob(I)alamin Co-beta-adenosyltransferase | Cbl + ATP -> Calomide + Triphosphate | cytosol | 2.5.1.17 | SHO53353.1 | -
Nicotinate-nucleotide:dimethylbenzimidazole phospho-D-ribosyltransferase | Dimethylbenzimidazole + Nicotinate ribonucleotide <-> H+ + Niacin + alpha-Ribazole 5'-phosphate | cytosol | 2.4.2.21 | SHO44173.1 | -
alpha-ribazole 5-phosphate phosphatase | alpha-Ribazole 5'-phosphate + H2O -> alpha-Ribazole + Phosphate | cytosol | 3.1.3.73 | SHO51334.1 or SHO44197.1 | -
precorrin-3B C17-methyltransferase | Cobalt-precorrin 3 + S-Adenosyl-L-methionine <-> S-Adenosyl-homocysteine + Cobalt-precorrin 4 | cytosol | 2.1.1.131 | SHO44217.1 | -
cobalt-precorrin-4 methyltransferase | S-Adenosyl-L-methionine + Cobalt-precorrin 4 <-> S-Adenosyl-homocysteine + Cobalt-precorrin 5 + H+ | cytosol | 2.1.1.133 | SHO44213.1 | -
S-adenosyl-L-methionine:cobalt-precorrin-5B (C1)-methyltransferase | S-Adenosyl-L-methionine + Cobalt-precorrin 5B <-> Cobalt-precorrin 6 + S-Adenosyl-homocysteine + H+ | cytosol | 2.1.1.195 | SHO44207.1 | -
rxn07588 | Cobalt-precorrin 6B + S-Adenosyl-L-methionine <-> S-Adenosyl-homocysteine + H+ + Cobalt-precorrin 7 | cytosol | 2.1.1.-, 2.1.1.132 | SHO44218.1 | -
S-adenosyl-L-methionine:cobalt-precorrin-7 C5-methyltransferase | S-Adenosyl-L-methionine + Cobalt-precorrin 7 <-> S-Adenosyl-homocysteine + H+ + Cobalt-precorrin 8 | cytosol | 2.1.1.289 | SHO44218.1 | -
S-adenosyl-L-methionine:cobalt-factor-II C20-methyltransferase | S-Adenosyl-L-methionine + Cobalt-precorrin 2 <-> Cobalt-factor III + S-Adenosyl-homocysteine + H+ | cytosol | 2.1.1.151 | SHO44234.1 | -
precorrin-8X methylmutase | Cobalt-precorrin 8 + 2 H+ <-> Cobyrinate | cytosol | 5.4.1.2, 5.4.99.60 | SHO44204.1 | -
cobyrinate:L-glutamine amido-ligase (ADP-forming) | 2 H2O + 2 ATP + 2 L-Glutamine + Cobyrinate -> Cob(II)yrinate diamide + 2 ADP + 2 Phosphate + 2 L-Glutamate + 2 H+ | cytosol | 6.3.5.11 | SHO44224.1 | -
S-adenosyl-L-methionine:precorrin-7 C15-methyltransferase (C-12-decarboxylating) | Cobalt-precorrin 7 + S-Adenosyl-L-methionine -> CO2 + S-Adenosyl-homocysteine + Cobalt-precorrin 8 | cytosol | 2.1.1.196 | SHO44218.1 | -
precorrin-6A reductase | NADPH + H+ + Cobalt-precorrin 6 <-> NADP + Cobalt-precorrin 6B | cytosol | 1.3.1.54 | SHO44218.1 | -
cobalt-precorrin 5A acylhydrolase | H2O + Cobalt-precorrin 5 <-> Cobalt-precorrin 5B + Acetaldehyde | cytosol | 3.7.1.12 | SHO44214.1 | -
S-Adenosyl-L-methionine:uroporphyrin-III C-methyltransferase | NAD + Precorrin 2 -> NADH + 2 H+ + Sirohydrochlorin | cytosol | 1.3.1.76 | - | -
sirohydrochlorin cobalt-lyase | Co2+ + Sirohydrochlorin <-> Cobalt-precorrin 2 + 2 H+ | cytosol | 4.99.1.3 | SHO44233.1 | -
S-Adenosyl-L-methionine:uroporphyrin-III C-methyltransferase | Sirohydrochlorin + Fe2+ -> 2 H+ + Siroheme | cytosol | 4.99.1.4 | - | -